Arginine and proline metabolism in Clostridium botulinum E3 str Alaska E43
Subsystem of AGORA2 Clostridium botulinum E3 str Alaska E43, a genome-scale metabolic model of Clostridium botulinum E3 str Alaska E43, version 2.01. It holds 25 reactions and 39 genes.

- 1-Pyrroline-4-hydroxy-2-carboxylate + H2O + H+ ⇌ 2,5-Dioxopentanoate + Ammonium in the cytosol. 1-Pyrroline-4-hydroxy-2-carboxylate aminohydrolase (decyclizing) (EC 3.5.4.22), encoded by CLH_RS06045.
- 5-Aminopentanoate + Lipoate ⇌ dihydrolipoate + H+ + D-proline in the cytosol. 5-Aminopentanoate:lipoate oxidoreductase (cyclizing) (EC 1.4.1.12, 1.21.4.1), encoded by WP_012451832.1.
- 5-Deoxyadenosine + H2O → 5-deoxyribose + Adenine in the cytosol. 5-deoxyadenosine nuclosidase, no gene assigned.
- N(2)-acetyl-L-ornithine + 2-Oxoglutarate ⇌ 2-acetamido-5-oxopentanoate + L-glutamate in the cytosol. acetylornithine transaminase (EC 2.6.1.11), encoded by 508767.5.2779_7.peg.
- ATP + L-glutamate → ADP + L-Glutamate 5-phosphate in the cytosol. glutamate 5-kinase (EC 2.7.2.11), encoded by 508767.5.35.peg.
- L-Glutamate 5-phosphate + H+ + NADPH ⇌ L-Glutamate 5-semialdehyde + NADP+ + phosphate in the cytosol. Glutamate-5-semialdehyde dehydrogenase, reversible (EC 1.2.1.41), encoded by 508767.5.36.peg.
- N(2)-acetyl-L-ornithine + L-glutamate ⇌ N-acetyl-L-glutamate(2-) + Ornithine in the cytosol. ornithine transacetylase (EC 2.3.1.35), encoded by 508767.5.514_17.peg.
- N-acetyl-L-glutamate(2-) + ATP → N-acetyl-L-gamma-glutamyl phosphate(3-) + ADP in the cytosol. acetylglutamate kinase (EC 2.7.2.8), encoded by 508767.5.2780_19_1.peg.
- 4-Aminobutanoate + L-arginine ⇌ 4-Guanidinobutanoate + Ornithine in the cytosol. L-Arginine:glycine amidinotransferase, encoded by CLH_RS07270 or CLH_RS01865 or WP_003372337.1.
- S-Adenosyl-L-methionine + H+ → S-Adenosylmethioninamine + CO2 in the cytosol. Adenosylmethionine Decarboxylase (EC 4.1.1.50), encoded by CLH_RS04555.
- L-arginine + H+ → agmatinium(2+) + CO2 in the cytosol. arginine decarboxylase (EC 4.1.1.19), encoded by WP_012451323.1 or CLH_RS04560.
- agmatinium(2+) + H2O → Putrescine + Urea in the cytosol. agmatinase (EC 3.5.3.11), encoded by WP_012451159.1 or CLH_RS04585.
- Putrescine + Spermidine ⇌ trimethylenediaminium + Homospermidine in the cytosol. Spermidine:putrescine 4-aminobutyltransferase, encoded by WP_012450780.1.
- H2O + 2 H+ + Urea → CO2 + 2 Ammonium in the cytosol. urease (EC 3.5.1.5), no gene assigned.
- ATP + CO2 + Ammonium → ADP + Carbamoyl phosphate + 2 H+ in the cytosol. Carbamate kinase, encoded by CLH_RS02825 or WP_012451573.1.
- N(2)-acetyl-L-ornithine + Carbamoyl phosphate → N-Acetyl-L-citrulline + phosphate in the cytosol. N-acetylornithine carbamoyltransferase (EC 2.1.3.9), encoded by WP_012451624.1 or WP_012451814.1 or WP_012451581.1 or WP_012449526.1 or WP_012451153.1 or WP_012449805.1.
- creatinine + H2O + H+ ⇌ N-Methylhydantoin + Ammonium in the cytosol. Creatinine iminohydrolase, encoded by CLH_RS06055.
- 2-Oxoglutarate + erythro-4-hydroxy-L-glutamate(1-) → 4-hydroxy-2-oxoglutarate(2-) + L-glutamate in the cytosol. L-Erythro-4-Hydroxyglutamate:2-Oxoglutarate Aminotransferase (EC 2.6.1.1), encoded by WP_012450112.1 or CLH_RS14655 or WP_012450101.1 or CLH_RS03640 or WP_012451908.1 or CLH_RS13140.
- gamma-glutamyl-gamma-butyraldehyde + H2O + NADP+ ⇌ gamma-glutamyl-gamma aminobutyric acid + 2 H+ + NADPH in the cytosol. gamma-glutamyl-gamma aminobutyric acid dehydrogenase (EC 1.2.1.-), encoded by CLH_RS10880 or WP_003370146.1.
- gamma-glutamyl-gamma-butyraldehyde + H2O + NAD+ ⇌ gamma-glutamyl-gamma aminobutyric acid + 2 H+ + NADH in the cytosol. Gamma-glutamyl-gamma aminobutyric acid dehydrogenase, NAD (EC 1.2.1.-), encoded by WP_003370146.1 or CLH_RS10880.
- ATP + Reduced glutathione + Spermidine → ADP + Glutathionylspermidine + H+ + phosphate in the cytosol. Glutathionylspermidine synthetase (EC 6.3.1.8), encoded by WP_012451840.1.
- S-Adenosyl-L-methionine + [Myeline basic protein] L-arginine ⇌ S-Adenosyl-L-homocysteine + H+ + [Myeline basic protein] N(omega)-methyl-L-arginine in the cytosol. S-Adenosyl-L-methionine:[myelin-basic-protein]-arginine N-omega methyltransferase, encoded by WP_012451856.1.
- 5-Methylthioadenosine + H2O → 5-Methylthio-D-ribose + Adenine in the cytosol. methylthioadenosine nucleosidase (EC 3.2.2.16), encoded by (CLH_RS13390 or CLH_RS15325) and (CLH_RS13390 or CLH_RS15325).
- NADP+ + L-proline ⇌ 1-Pyrroline-5-carboxylate + 2 H+ + NADPH in the cytosol. L-ProlineNADP+ 5-oxidoreductase (EC 1.5.1.2), encoded by CLH_RS16225 or WP_012451666.1.
- NAD+ + L-proline → 1-Pyrroline-5-carboxylate + 2 H+ + NADH in the cytosol. L-ProlineNAD+ 5-Oxidoreductase (EC 1.5.1.2, 1.5.99.8), encoded by CLH_RS16225 or WP_012451666.1.